SRR9206150.asm1 (Gibbons-Lab/2021_microbiome_course_data): Propanoate metabolism
Organism: an organism or community that the file does not name
4 reactions and 4 genes.
The model file names no subsystems; reactions are grouped by the subsystem or pathway that their identifiers have in BiGG, VMH, KEGG or MetaCyc, so a group may be only a fragment of its pathway.

1. Acetyl-CoA synthase (propionate), EC 6.2.1.17
   ATP + Coenzyme A + Propionate (n-C3:0) => AMP + Propanoyl-CoA + Diphosphate  (cytosol)
   Genes: k141_90_259

2. PACPT_1
   Coenzyme A + Propionyladenylate <=> AMP + Propanoyl-CoA  (cytosol)
   Genes: k141_90_259

3. Propionyl-CoA carboxylase, EC 6.4.1.3
   ATP + Bicarbonate + Propanoyl-CoA => ADP + H+ + (S)-Methylmalonyl-CoA + Phosphate  (cytosol)
   Genes: k141_20_60 or k141_72_25 or k141_84_31

4. APAT_1
   ATP + Propionate (n-C3:0) <=> Propionyladenylate + Diphosphate  (cytosol)
   Genes: k141_90_259

Genes: k141_90_259, k141_20_60, k141_72_25, k141_84_31